One subsystem of Path2Models BMID000000141309, a genome-scale metabolic model of Escherichia coli O157:H7 str. Sakai: 1 reaction and 2 genes.
The model assigns no subsystems; reactions are grouped by the KEGG pathway of their KEGG reaction, so a group may be only a fragment of its pathway. Arrows are two-way because the pipeline did not curate directions.

reaction | equation | compartment | EC | gene rule | PMID
FMNH2:NAD+ oxidoreductase | 2 H(+) + NADH(2-) + flavin mononucleotide ⇌ FMNH2 + NAD(+) | intracellular | 1.5.1.-, 1.5.1.29, 1.5.1.39, 1.5.1.41, 1.5.1.42 | ECs4772 or ECs1020 | -

Subsystem: Biosynthesis of type II polyketide products